Alanine, aspartate and glutamate metabolism in an organism or community that the file does not name
Subsystem of Anaerotruncus_SEED_model (itsamit/BovineGut), a genome-scale metabolic model of an organism or community that the file does not name. It holds 13 reactions and 21 genes.
The model file names no subsystems; reactions are grouped by the subsystem or pathway that their identifiers have in BiGG, VMH, KEGG or MetaCyc, so a group may be only a fragment of its pathway.

1. N-Acetyl-L-aspartate amidohydrolase, EC 3.5.1.15
   H2O + N-Acetyl-L-aspartate <=> Acetate + L-Aspartate  (cytosol_0)
   Genes: fig|6666666.1104744.peg.2848

2. L-Aspartic acid:oxygen oxidoreductase (deaminating), EC 1.4.3.16, 1.4.3.2
   H2O + O2 + L-Aspartate => NH3 + H2O2 + Oxaloacetate  (cytosol_0)
   Genes: fig|6666666.1104744.peg.3374

3. L-Aspartate:2-oxoglutarate aminotransferase, EC 2.6.1.1
   2-Oxoglutarate + L-Aspartate <=> L-Glutamate + Oxaloacetate  (cytosol_0)
   Genes: fig|6666666.1104744.peg.1895 or fig|6666666.1104744.peg.994

4. L glutamine D fructose 6 phosphate isomerase deaminating, EC 2.6.1.16
   L-Glutamine + D-fructose-6-phosphate <=> L-Glutamate + D-Glucosamine phosphate  (cytosol_0)
   Genes: fig|6666666.1104744.peg.1109

5. L-Glutamate:ammonia ligase (ADP-forming), EC 6.3.1.2
   ATP + NH3 + L-Glutamate <=> ADP + Phosphate + L-Glutamine + H+  (cytosol_0)
   Genes: fig|6666666.1104744.peg.232 or fig|6666666.1104744.peg.2829

6. L-aspartate:L-glutamine amido-ligase (AMP-forming), EC 6.3.5.4
   H2O + ATP + L-Aspartate + L-Glutamine => PPi + AMP + L-Glutamate + 2 H+ + L-Asparagine  (cytosol_0)
   Genes: fig|6666666.1104744.peg.1661 or fig|6666666.1104744.peg.1086

7. L-Glutamate:NADP+ oxidoreductase (deaminating), EC 1.4.1.3, 1.4.1.4
   H2O + NADP + L-Glutamate <=> NADPH + NH3 + 2-Oxoglutarate + H+  (cytosol_0)
   Genes: fig|6666666.1104744.peg.1090 or fig|6666666.1104744.peg.2650

8. L-Glutamate:NADP+ oxidoreductase (transaminating), EC 1.4.1.13
   NADP + 2 L-Glutamate <=> NADPH + 2-Oxoglutarate + L-Glutamine + H+  (cytosol_0)
   Genes: (fig|6666666.1104744.peg.4007 or fig|6666666.1104744.peg.1628 or fig|6666666.1104744.peg.1627) and (fig|6666666.1104744.peg.1629)

9. L glutamate 1 carboxy lyase 4 aminobutanoate forming, EC 4.1.1.15
   L-Glutamate + H+ => CO2 + GABA  (cytosol_0)
   Genes: fig|6666666.1104744.peg.1341 or fig|6666666.1104744.peg.2994

10. L-Aspartate:ammonia ligase (AMP-forming), EC 6.3.1.1, 6.3.5.4
   ATP + NH3 + L-Aspartate <=> PPi + AMP + 2 H+ + L-Asparagine  (cytosol_0)
   Genes: fig|6666666.1104744.peg.2860

11. L-Citrulline:L-aspartate ligase (AMP-forming), EC 6.3.4.5
   ATP + L-Aspartate + Citrulline <=> PPi + AMP + 2 H+ + L-Argininosuccinate  (cytosol_0)
   Genes: fig|6666666.1104744.peg.2236

12. 2 Nomega L argininosuccinate arginine lyase fumarate forming, EC 4.3.2.1
   L-Argininosuccinate <=> L-Arginine + Fumarate  (cytosol_0)
   Genes: fig|6666666.1104744.peg.2238

13. Carbon dioxide ammonia ligase ADP forming carbamate phosphorylating, EC 6.3.4.16, 6.3.4.16-
   H2O + 2 ATP + CO2 + NH3 <=> 2 ADP + Phosphate + 3 H+ + Carbamoylphosphate  (cytosol_0)
   Genes: fig|6666666.1104744.peg.1625

Genes: fig|6666666.1104744.peg.3374, fig|6666666.1104744.peg.1661, fig|6666666.1104744.peg.1086, fig|6666666.1104744.peg.2238, fig|6666666.1104744.peg.2848, fig|6666666.1104744.peg.2860, fig|6666666.1104744.peg.1109, fig|6666666.1104744.peg.232, fig|6666666.1104744.peg.2829, fig|6666666.1104744.peg.1625, fig|6666666.1104744.peg.1090, fig|6666666.1104744.peg.2650, fig|6666666.1104744.peg.1895, fig|6666666.1104744.peg.994, fig|6666666.1104744.peg.1341, fig|6666666.1104744.peg.2994, fig|6666666.1104744.peg.2236, fig|6666666.1104744.peg.4007, fig|6666666.1104744.peg.1628, fig|6666666.1104744.peg.1627, fig|6666666.1104744.peg.1629